Pathway: Microbial metabolism in diverse environments - Archangium gephyra (part 1 of 2)
KEGG pathway age01120
Organism: Archangium gephyra (Prokaryotes > Bacteria > Myxococcota > Archangium)
Genes are placed on KEGG's reference pathway by orthology. The organism may not use every step.
Class: Pathway map

Pentose phosphate pathway (Pentose phosphate cycle) (module M00004, complete in this genome)
Step 1: beta-D-Glucose 6-phosphate <=> D-Glucono-1,5-lactone 6-phosphate. beta-D-Glucose 6-phosphate + NADP+ <=> D-Glucono-1,5-lactone 6-phosphate + NADPH + H+ (R02736, EC 1.1.1.363, 1.1.1.49). Catalysed by glucose-6-phosphate 1-dehydrogenase: AA314_01932, AA314_03088. Alternatively: beta-D-Glucose 6-phosphate + NAD+ <=> D-Glucono-1,5-lactone 6-phosphate + NADH + H+ (R10907, EC 1.1.1.363). Catalysed by glucose-6-phosphate 1-dehydrogenase: AA314_01932, AA314_03088.
Step 2: D-Glucono-1,5-lactone 6-phosphate <=> 6-Phospho-D-gluconate. D-Glucono-1,5-lactone 6-phosphate + H2O <=> 6-Phospho-D-gluconate (R02035, EC 3.1.1.31). Catalysed by 6-phosphogluconolactonase: AA314_01931.
Step 3: 6-Phospho-D-gluconate <=> D-Ribulose 5-phosphate. 6-Phospho-D-gluconate + NADP+ <=> D-Ribulose 5-phosphate + CO2 + NADPH + H+ (R01528, EC 1.1.1.44). Catalysed by 6-phosphogluconate dehydrogenase: AA314_01930. Alternatively: 6-Phospho-D-gluconate + NAD+ <=> D-Ribulose 5-phosphate + CO2 + NADH + H+ (R10221, EC 1.1.1.343). Catalysed by 6-phosphogluconate dehydrogenase: AA314_01930.
Step 4: D-Ribulose 5-phosphate <=> D-Xylulose 5-phosphate (R01529, EC 5.1.3.1). Catalysed by ribulose-phosphate 3-epimerase: AA314_08835.
Step 5: From the product of step 3: D-Ribulose 5-phosphate <=> D-Ribose 5-phosphate. D-Ribose 5-phosphate <=> D-Ribulose 5-phosphate (R01056, EC 5.3.1.6). Catalysed by ribose 5-phosphate isomerase A: AA314_01508; ribose 5-phosphate isomerase B: AA314_04147.
Step 6: D-Ribose 5-phosphate + D-Xylulose 5-phosphate <=> Sedoheptulose 7-phosphate + D-Glyceraldehyde 3-phosphate. Sedoheptulose 7-phosphate + D-Glyceraldehyde 3-phosphate <=> D-Ribose 5-phosphate + D-Xylulose 5-phosphate (R01641, EC 2.2.1.1). Catalysed by transketolase: AA314_00123.
Step 7: Sedoheptulose 7-phosphate + D-Glyceraldehyde 3-phosphate <=> D-Erythrose 4-phosphate + D-Fructose 6-phosphate (R08575, EC 2.2.1.2). Catalysed by transaldolase: AA314_08570.
Step 8: D-Erythrose 4-phosphate + D-Xylulose 5-phosphate <=> D-Fructose 6-phosphate + D-Glyceraldehyde 3-phosphate. D-Fructose 6-phosphate + D-Glyceraldehyde 3-phosphate <=> D-Erythrose 4-phosphate + D-Xylulose 5-phosphate (R01067, EC 2.2.1.1). Catalysed by transketolase: AA314_00123.
Step 9: D-Fructose 6-phosphate <=> alpha-D-Glucose 6-phosphate. alpha-D-Glucose 6-phosphate <=> D-Fructose 6-phosphate (R13199, EC 5.3.1.9). Catalysed by glucose-6-phosphate isomerase: AA314_01347.
Step 10: alpha-D-Glucose 6-phosphate <=> beta-D-Glucose 6-phosphate (R02739, EC 5.3.1.9). Catalysed by glucose-6-phosphate isomerase: AA314_01347.

Assimilatory sulfate reduction, sulfate => H2S (module M00176, complete in this genome)
Step 1: Sulfate <=> Adenylyl sulfate. ATP + Sulfate <=> Diphosphate + Adenylyl sulfate (R00529, EC 2.7.7.4). Catalysed by sulfate adenylyltransferase subunit 1: AA314_06455; sulfate adenylyltransferase subunit 2: AA314_06456.
Step 2: Adenylyl sulfate <=> 3'-Phosphoadenylyl sulfate. ATP + Adenylyl sulfate <=> ADP + 3'-Phosphoadenylyl sulfate (R00509, EC 2.7.1.25). Catalysed by adenylylsulfate kinase: AA314_04534, AA314_05998.
Step 3: 3'-Phosphoadenylyl sulfate <=> Sulfite. Thioredoxin + 3'-Phosphoadenylyl sulfate <=> Thioredoxin disulfide + Sulfite + Adenosine 3',5'-bisphosphate (R02021, EC 1.8.4.8). Catalysed by phosphoadenosine phosphosulfate reductase: AA314_06460.
Step 4: Sulfite <=> Hydrogen sulfide. Hydrogen sulfide + 3 NADP+ + 3 H2O <=> Sulfite + 3 NADPH + 3 H+ (R00858, EC 1.8.1.2). Catalysed by sulfite reductase (NADPH) flavoprotein alpha-component: AA314_06454; sulfite reductase (NADPH) hemoprotein beta-component: AA314_06453.

Dissimilatory nitrate reduction, nitrate => ammonia (module M00530, complete in this genome)
Step 1: Nitrate => Nitrite. Nitrite + Acceptor + H2O <=> Nitrate + Reduced acceptor (R00798, EC 1.7.99.-). Catalysed by nitrate reductase gamma subunit: AA314_03396; nitrate reductase (cytochrome): AA314_00009, AA314_07265; nitrate reductase (cytochrome), electron transfer subunit: AA314_07264. Alternatively: Nitrate + Hydroquinone <=> Nitrite + Quinone + H2O (R09497, EC 1.7.5.1). Catalysed by nitrate reductase gamma subunit: AA314_03396. Alternatively: 2 Ferrocytochrome + Nitrate <=> 2 Ferricytochrome + Nitrite + H2O (R03071, EC 1.9.6.1). Catalysed by nitrate reductase (cytochrome): AA314_00009, AA314_07265.
Step 2: Nitrite <=> Ammonia. Ammonia + 2 H2O + 6 Ferricytochrome c <=> Nitrite + 6 Ferrocytochrome c + 6 H+ (R05712, EC 1.7.2.2). Catalysed by nitrite reductase (cytochrome c-552): AA314_00519; cytochrome c nitrite reductase small subunit: AA314_00518.

CAM (Crassulacean acid metabolism), dark (module M00168, complete in this genome)
Step 1: Phosphoenolpyruvate + CO2 <=> Oxaloacetate. Orthophosphate + Oxaloacetate <=> H2O + Phosphoenolpyruvate + CO2 (R00345, EC 4.1.1.31). Catalysed by phosphoenolpyruvate carboxylase: AA314_04373.
Step 2: Oxaloacetate <=> (S)-Malate. (S)-Malate + NAD+ <=> Oxaloacetate + NADH + H+ (R00342, EC 1.1.1.37). Catalysed by malate dehydrogenase: AA314_05041.

Reductive pentose phosphate cycle (Calvin cycle) (module M00165, partly present)
Step 1: CO2 + D-Ribulose 1,5-bisphosphate <=> 3-Phospho-D-glycerate. Reaction R00024. No gene is listed for this step.
Step 2: 3-Phospho-D-glycerate <=> 3-Phospho-D-glyceroyl phosphate. ATP + 3-Phospho-D-glycerate <=> ADP + 3-Phospho-D-glyceroyl phosphate (R01512, EC 2.7.2.3). Catalysed by phosphoglycerate kinase: AA314_06827.
Step 3: 3-Phospho-D-glyceroyl phosphate <=> D-Glyceraldehyde 3-phosphate. D-Glyceraldehyde 3-phosphate + Orthophosphate + NAD+ <=> 3-Phospho-D-glyceroyl phosphate + NADH + H+ (R01061, EC 1.2.1.12). Catalysed by glyceraldehyde 3-phosphate dehydrogenase (phosphorylating): AA314_06828.
Step 4: D-Glyceraldehyde 3-phosphate <=> Glycerone phosphate (R01015, EC 5.3.1.1). Catalysed by triosephosphate isomerase (TIM): AA314_06826.
Step 5: D-Glyceraldehyde 3-phosphate + Glycerone phosphate <=> D-Fructose 1,6-bisphosphate. D-Fructose 1,6-bisphosphate <=> Glycerone phosphate + D-Glyceraldehyde 3-phosphate (R01068, EC 4.1.2.13). Catalysed by fructose-bisphosphate aldolase, class I: AA314_05358.
Step 6: D-Fructose 1,6-bisphosphate <=> D-Fructose 6-phosphate. Reaction R00762. No gene is listed for this step.
Step 7: D-Fructose 6-phosphate + D-Glyceraldehyde 3-phosphate <=> D-Erythrose 4-phosphate + D-Xylulose 5-phosphate. Reaction R01067 (AA314_00123), as in step 8 of module M00004.
Step 8: D-Erythrose 4-phosphate + Glycerone phosphate <=> Sedoheptulose 1,7-bisphosphate. Sedoheptulose 1,7-bisphosphate <=> Glycerone phosphate + D-Erythrose 4-phosphate (R01829, EC 4.1.2.13). Catalysed by fructose-bisphosphate aldolase, class I: AA314_05358.
Step 9: From the product of step 7: D-Erythrose 4-phosphate + D-Fructose 6-phosphate <=> Sedoheptulose 7-phosphate + D-Glyceraldehyde 3-phosphate. Reaction R08575 (AA314_08570), as in step 7 of module M00004.
Step 10: From the product of step 8: Sedoheptulose 1,7-bisphosphate <=> Sedoheptulose 7-phosphate. Reaction R01845. No gene is listed for this step.
Step 11: Sedoheptulose 7-phosphate + D-Glyceraldehyde 3-phosphate <=> D-Ribose 5-phosphate + D-Xylulose 5-phosphate. Reaction R01641 (AA314_00123), as in step 6 of module M00004.
Step 12: D-Ribose 5-phosphate <=> D-Ribulose 5-phosphate. Reaction R01056 (AA314_01508, AA314_04147), as in step 5 of module M00004.
Step 13: From the product of step 11: D-Xylulose 5-phosphate <=> D-Ribulose 5-phosphate. Reaction R01529 (AA314_08835), as in step 4 of module M00004.
Step 14: D-Ribulose 5-phosphate <=> D-Ribulose 1,5-bisphosphate. Reaction R01523. No gene is listed for this step.

Reductive citrate cycle (Arnon-Buchanan cycle) (module M00173, partly present)
Step 1: Acetyl-CoA <=> Pyruvate. Reaction R01196 or R10866. No gene is listed for this step.
Step 2: Pyruvate <=> Phosphoenolpyruvate. ATP + Pyruvate + Orthophosphate <=> AMP + Phosphoenolpyruvate + Diphosphate (R00206, EC 2.7.9.1). Catalysed by pyruvate, orthophosphate dikinase: AA314_01538.
Step 3: Phosphoenolpyruvate <=> Oxaloacetate. Reaction R00345 (AA314_04373), as in step 1 of module M00168.
Step 4: Oxaloacetate <=> (S)-Malate. Reaction R00342 (AA314_05041), as in step 2 of module M00168.
Step 5: (S)-Malate <=> Fumarate. (S)-Malate <=> Fumarate + H2O (R01082, EC 4.2.1.2). Catalysed by fumarate hydratase, class I: AA314_01206; fumarate hydratase, class II: AA314_09070.
Step 6: Fumarate <=> Succinate. Quinone + Succinate <=> Hydroquinone + Fumarate (R02164, EC 1.3.5.1). Catalysed by succinate dehydrogenase flavoprotein subunit: AA314_05042; succinate dehydrogenase iron-sulfur subunit: AA314_05043; succinate dehydrogenase cytochrome b subunit: AA314_02257.
Step 7: Succinate <=> Succinyl-CoA. ATP + Succinate + CoA <=> ADP + Orthophosphate + Succinyl-CoA (R00405, EC 6.2.1.5). Catalysed by succinyl-CoA synthetase alpha subunit: AA314_05045; succinyl-CoA synthetase beta subunit: AA314_05044.
Step 8: Succinyl-CoA <=> 2-Oxoglutarate. Reaction R01197. No gene is listed for this step.
Step 9: 2-Oxoglutarate <=> Isocitrate. Isocitrate + NADP+ <=> 2-Oxoglutarate + CO2 + NADPH + H+ (R00267, EC 1.1.1.42). Catalysed by isocitrate dehydrogenase: AA314_05040.
Step 10: Isocitrate <=> cis-Aconitate. Isocitrate <=> cis-Aconitate + H2O (R01900, EC 4.2.1.3). Catalysed by aconitate hydratase A / 2-methylisocitrate dehydratase: AA314_02667.
Step 11: cis-Aconitate <=> Citrate. Citrate <=> cis-Aconitate + H2O (R01325, EC 4.2.1.3). Catalysed by aconitate hydratase A / 2-methylisocitrate dehydratase: AA314_02667.
Step 12: Citrate <=> (3S)-Citryl-CoA. Reaction R01322. No gene is listed for this step.
Step 13: (3S)-Citryl-CoA <=> Oxaloacetate + Acetyl-CoA. Reaction R00354. No gene is listed for this step.

Formaldehyde assimilation, serine pathway (module M00346, partly present)
Step 1: Glycine <=> L-Serine. 5,10-Methylenetetrahydrofolate + Glycine + H2O <=> Tetrahydrofolate + L-Serine (R00945, EC 2.1.2.1). Catalysed by glycine hydroxymethyltransferase: AA314_04148.
Step 2: L-Serine <=> Hydroxypyruvate. L-Serine + Glyoxylate <=> Hydroxypyruvate + Glycine (R00588, EC 2.6.1.45). Catalysed by alanine-glyoxylate transaminase / serine-glyoxylate transaminase / serine-pyruvate transaminase: AA314_00958.
Step 3: Hydroxypyruvate <=> D-Glycerate. D-Glycerate + NAD+ <=> Hydroxypyruvate + NADH + H+ (R01388, EC 1.1.1.26). Catalysed by glyoxylate reductase: AA314_03518.
Step 4: D-Glycerate <=> 2-Phospho-D-glycerate. D-Glycerate + ATP <=> 2-Phospho-D-glycerate + ADP (R08572, EC 2.7.1.165). Catalysed by glycerate 2-kinase: AA314_07954.
Step 5: 2-Phospho-D-glycerate <=> Phosphoenolpyruvate. 2-Phospho-D-glycerate <=> Phosphoenolpyruvate + H2O (R00658, EC 4.2.1.11). Catalysed by enolase 1/2/3: AA314_04455.
Step 6: Phosphoenolpyruvate <=> Oxaloacetate. Reaction R00345 (AA314_04373), as in step 1 of module M00168.
Step 7: Oxaloacetate <=> (S)-Malate. Reaction R00342 (AA314_05041), as in step 2 of module M00168.
Step 8: (S)-Malate <=> L-Malyl-CoA. Reaction R01256. No gene is listed for this step.
Step 9: L-Malyl-CoA <=> Glyoxylate. Reaction R00473. No gene is listed for this step.
Step 10: Glyoxylate <=> Glycine. Reaction R00588 (AA314_00958), as in step 2 of module M00346.

Further reactions
Acetyl-CoA <=> Malonyl-CoA. ATP + Acetyl-CoA + HCO3- <=> ADP + Orthophosphate + Malonyl-CoA (R00742, EC 6.4.1.2). Catalysed by acetyl-CoA carboxylase, biotin carboxylase subunit: AA314_02324, AA314_07986, AA314_08270; acetyl-CoA carboxylase carboxyl transferase subunit alpha: AA314_05978; acetyl-CoA carboxylase carboxyl transferase subunit beta: AA314_06951; acetyl-CoA carboxylase biotin carboxyl carrier protein: AA314_07985, AA314_08271.
3-Hydroxypropionyl-CoA <=> Propenoyl-CoA. 3-Hydroxypropionyl-CoA <=> Propenoyl-CoA + H2O (R03045, EC 4.2.1.17). Catalysed by 3-hydroxyacyl-CoA dehydrogenase / enoyl-CoA hydratase / 3-hydroxybutyryl-CoA epimerase: AA314_03500.
Propenoyl-CoA <=> Propanoyl-CoA. Propanoyl-CoA + NADP+ <=> Propenoyl-CoA + NADPH + H+ (R00919, EC 1.3.1.84). Catalysed by acryloyl-coenzyme A reductase: AA314_03269.
Propanoyl-CoA <=> (S)-Methylmalonyl-CoA. ATP + Propanoyl-CoA + HCO3- <=> ADP + Orthophosphate + (S)-Methylmalonyl-CoA (R01859, EC 6.4.1.3). Catalysed by propionyl-CoA carboxylase beta subunit: AA314_02326.
(R)-Methylmalonyl-CoA <=> Succinyl-CoA (R00833, EC 5.4.99.2). Catalysed by methylmalonyl-CoA mutase: AA314_02320, AA314_02321.
Crotonoyl-CoA <=> (S)-3-Hydroxybutanoyl-CoA. (S)-3-Hydroxybutanoyl-CoA <=> Crotonoyl-CoA + H2O (R03026, EC 4.2.1.17). Catalysed by 3-hydroxyacyl-CoA dehydrogenase / enoyl-CoA hydratase / 3-hydroxybutyryl-CoA epimerase: AA314_03500.
(S)-3-Hydroxybutanoyl-CoA <=> Acetoacetyl-CoA. (S)-3-Hydroxybutanoyl-CoA + NAD+ <=> Acetoacetyl-CoA + NADH + H+ (R01975, EC 1.1.1.35). Catalysed by 3-hydroxyacyl-CoA dehydrogenase / enoyl-CoA hydratase / 3-hydroxybutyryl-CoA epimerase: AA314_03500; 3-hydroxyacyl-CoA dehydrogenase: AA314_03674, AA314_07028.
Acetoacetyl-CoA <=> Acetyl-CoA. 2 Acetyl-CoA <=> CoA + Acetoacetyl-CoA (R00238, EC 2.3.1.16, 2.3.1.9). Catalysed by acetyl-CoA C-acetyltransferase: AA314_04552, AA314_05492; acetyl-CoA acyltransferase: AA314_03499, AA314_03675.
2-Hydroxymuconate semialdehyde <=> 2-Hydroxymuconate. 2-Hydroxymuconate semialdehyde + NAD+ + H2O <=> 2-Hydroxymuconate + NADH + H+ (R02762, EC 1.2.1.85). Catalysed by aminomuconate-semialdehyde/2-hydroxymuconate-6-semialdehyde dehydrogenase: AA314_01332.
gamma-Oxalocrotonate <=> 2-Hydroxy-2,4-pentadienoate. gamma-Oxalocrotonate <=> 2-Hydroxy-2,4-pentadienoate + CO2 (R02602, EC 4.1.1.77). Catalysed by 2-oxo-3-hexenedioate decarboxylase: AA314_01330.
2-Hydroxy-5-methyl-cis,cis-muconic semialdehyde <=> 2-Hydroxy-5-methyl-cis,cis-muconate. 2-Hydroxy-5-methyl-cis,cis-muconic semialdehyde + NAD+ + H2O <=> 2-Hydroxy-5-methyl-cis,cis-muconate + NADH + H+ (R05353, EC 1.2.1.85). Catalysed by aminomuconate-semialdehyde/2-hydroxymuconate-6-semialdehyde dehydrogenase: AA314_01332.
2-Oxo-5-methyl-cis-muconate <=> 2-Hydroxy-cis-hex-2,4-dienoate. 2-Oxo-5-methyl-cis-muconate <=> 2-Hydroxy-cis-hex-2,4-dienoate + CO2 (R05374, EC 4.1.1.77). Catalysed by 2-oxo-3-hexenedioate decarboxylase: AA314_01330.
Oxaloacetate + Acetyl-CoA <=> Citrate. Citrate + CoA <=> Acetyl-CoA + H2O + Oxaloacetate (R00351, EC 2.3.3.1). Catalysed by citrate synthase: AA314_01271, AA314_05015, AA314_07252.
Isocitrate <=> Oxalosuccinate. Isocitrate + NADP+ <=> Oxalosuccinate + NADPH + H+ (R01899, EC 1.1.1.42). Catalysed by isocitrate dehydrogenase: AA314_05040.
Oxalosuccinate <=> 2-Oxoglutarate. Oxalosuccinate <=> 2-Oxoglutarate + CO2 (R00268, EC 1.1.1.42). Catalysed by isocitrate dehydrogenase: AA314_05040.
2-Oxoglutarate <=> L-Glutamate. L-Glutamate + NADP+ + H2O <=> 2-Oxoglutarate + Ammonia + NADPH + H+ (R00248, EC 1.4.1.13, 1.4.1.3). Catalysed by glutamate dehydrogenase (NAD(P)+): AA314_06262, AA314_08508; glutamate synthase (NADPH) large chain: AA314_08884; glutamate synthase (NADPH) small chain: AA314_08882.
5-Oxopentanoate <=> Glutarate. 5-Oxopentanoate + NAD+ + H2O <=> Glutarate + NADH + H+ (R02401, EC 1.2.1.20). Catalysed by succinate-semialdehyde dehydrogenase / glutarate-semialdehyde dehydrogenase: AA314_01550.
Glutaryl-CoA <=> Crotonoyl-CoA. Glutaryl-CoA + Electron-transferring flavoprotein <=> Crotonoyl-CoA + Reduced electron-transferring flavoprotein + CO2 (R02488, EC 1.3.8.6). Catalysed by glutaryl-CoA dehydrogenase: AA314_02817.
L-2-Aminoadipate 6-semialdehyde <=> L-2-Aminoadipate (R13037). Catalysed by L-aminoadipate-semialdehyde dehydrogenase: AA314_05399.
trans-Cinnamate <=> cis-3-(3-Carboxyethenyl)-3,5-cyclohexadiene-1,2-diol. trans-Cinnamate + Oxygen + NADH + H+ <=> cis-3-(3-Carboxyethenyl)-3,5-cyclohexadiene-1,2-diol + NAD+ (R06783, EC 1.14.12.19). Catalysed by 3-phenylpropionate/trans-cinnamate dioxygenase ferredoxin reductase component: AA314_02447; 3-phenylpropionate/trans-cinnamate dioxygenase ferredoxin component: AA314_06883.
trans-3-Hydroxycinnamate <=> trans-2,3-Dihydroxycinnamate. trans-3-Hydroxycinnamate + Oxygen + NADH + H+ <=> trans-2,3-Dihydroxycinnamate + H2O + NAD+ (R06787, EC 1.14.13.127). Catalysed by 3-(3-hydroxy-phenyl)propionate hydroxylase: AA314_01736, AA314_07271.
5-Carboxy-2-pentenoyl-CoA <=> (3S)-3-Hydroxyadipyl-CoA. 5-Carboxy-2-pentenoyl-CoA + H2O <=> (3S)-3-Hydroxyadipyl-CoA (R06942, EC 4.2.1.17). Catalysed by 3-hydroxyacyl-CoA dehydrogenase / enoyl-CoA hydratase / 3-hydroxybutyryl-CoA epimerase: AA314_03500.
(3S)-3-Hydroxyadipyl-CoA <=> 3-Oxoadipyl-CoA. (3S)-3-Hydroxyadipyl-CoA + NAD+ <=> 3-Oxoadipyl-CoA + NADH + H+ (R06941, EC 1.1.1.157, 1.1.1.35). Catalysed by 3-hydroxybutyryl-CoA dehydrogenase: AA314_03874, AA314_05498; 3-hydroxyacyl-CoA dehydrogenase / enoyl-CoA hydratase / 3-hydroxybutyryl-CoA epimerase: AA314_03500.
3-Oxoadipyl-CoA <=> Succinyl-CoA. Succinyl-CoA + Acetyl-CoA <=> CoA + 3-Oxoadipyl-CoA (R00829, EC 2.3.1.16). Catalysed by acetyl-CoA acyltransferase: AA314_03499, AA314_03675.
Acetate <=> Acetyl-CoA. ATP + Acetate + CoA <=> AMP + Diphosphate + Acetyl-CoA (R00235, EC 6.2.1.1). Catalysed by acetyl-CoA synthetase: AA314_01912, AA314_02664, AA314_08421.
10-Formyltetrahydrofolate <=> 5,10-Methenyltetrahydrofolate. 5,10-Methenyltetrahydrofolate + H2O <=> 10-Formyltetrahydrofolate + H+ (R01655, EC 3.5.4.9). Catalysed by methylenetetrahydrofolate dehydrogenase (NADP+) / methenyltetrahydrofolate cyclohydrolase: AA314_04126, AA314_06624.
5,10-Methenyltetrahydrofolate <=> 5,10-Methylenetetrahydrofolate. 5,10-Methylenetetrahydrofolate + NADP+ <=> 5,10-Methenyltetrahydrofolate + NADPH (R01220, EC 1.5.1.5). Catalysed by methylenetetrahydrofolate dehydrogenase (NADP+) / methenyltetrahydrofolate cyclohydrolase: AA314_04126, AA314_06624.
5,10-Methylenetetrahydrofolate <=> 5-Methyltetrahydrofolate. 5-Methyltetrahydrofolate + NAD+ <=> 5,10-Methylenetetrahydrofolate + NADH + H+ (R07168, EC 1.5.1.54). Catalysed by methylenetetrahydrofolate reductase (NADH): AA314_06618.
(2R)-3-Sulfolactate <=> 3-Sulfopyruvate. (2R)-3-Sulfolactate + NAD+ <=> 3-Sulfopyruvate + NADH + H+ (R07136, EC 1.1.1.37). Catalysed by malate dehydrogenase: AA314_05041.
L-Aspartate <=> 4-Phospho-L-aspartate. ATP + L-Aspartate <=> ADP + 4-Phospho-L-aspartate (R00480, EC 2.7.2.4). Catalysed by aspartate kinase: AA314_04024, AA314_04935; bifunctional aspartokinase / homoserine dehydrogenase 1: AA314_06631.
4-Phospho-L-aspartate <=> L-Aspartate 4-semialdehyde. L-Aspartate 4-semialdehyde + Orthophosphate + NADP+ <=> 4-Phospho-L-aspartate + NADPH + H+ (R02291, EC 1.2.1.11). Catalysed by aspartate-semialdehyde dehydrogenase: AA314_06573, AA314_07229.
3-Oxopropanoate <=> Acetyl-CoA. 3-Oxopropanoate + CoA + NAD+ <=> Acetyl-CoA + CO2 + NADH + H+ (R00705, EC 1.2.1.18, 1.2.1.27). Catalysed by malonate-semialdehyde dehydrogenase (acetylating) / methylmalonate-semialdehyde dehydrogenase: AA314_01297.
3-Oxopropanoate <=> Acetyl-CoA. 3-Oxopropanoate + CoA + NADP+ <=> Acetyl-CoA + CO2 + NADPH + H+ (R00706, EC 1.2.1.18). Catalysed by malonate-semialdehyde dehydrogenase (acetylating) / methylmalonate-semialdehyde dehydrogenase: AA314_01297.
D-Fructose 6-phosphate <=> D-Fructose 1,6-bisphosphate. ATP + D-Fructose 6-phosphate <=> ADP + D-Fructose 1,6-bisphosphate (R00756, EC 2.7.1.11). Catalysed by ATP-dependent phosphofructokinase / diphosphate-dependent phosphofructokinase: AA314_02492, AA314_08997.
2-Oxo-2,3-dihydrofuran-5-acetate <=> 3-Oxoadipate. 2-Oxo-2,3-dihydrofuran-5-acetate + H2O <=> 3-Oxoadipate (R02991, EC 3.1.1.24). Catalysed by 3-oxoadipate enol-lactonase: AA314_01355, AA314_02700.
Nitrate <=> Nitrite. Nitrite + H2O + 2 Oxidized ferredoxin <=> Nitrate + 2 Reduced ferredoxin (R00791, EC 1.7.7.2). Catalysed by ferredoxin-nitrate reductase: AA314_10110.
Anthranilate <=> Catechol. Anthranilate + Oxygen + NADH + H+ <=> Catechol + Ammonia + CO2 + NAD+ (R00823, EC 1.14.12.1). Catalysed by anthranilate 1,2-dioxygenase large subunit: AA314_01015; anthranilate 1,2-dioxygenase small subunit: AA314_01016.
Anthranilate <=> Catechol. Anthranilate + Oxygen + NADPH + H+ <=> Catechol + Ammonia + CO2 + NADP+ (R00825, EC 1.14.12.1). Catalysed by anthranilate 1,2-dioxygenase large subunit: AA314_01015; anthranilate 1,2-dioxygenase small subunit: AA314_01016.
(Z)-But-2-ene-1,2,3-tricarboxylate <=> (2S,3R)-3-Hydroxybutane-1,2,3-tricarboxylate. (2S,3R)-3-Hydroxybutane-1,2,3-tricarboxylate <=> (Z)-But-2-ene-1,2,3-tricarboxylate + H2O (R04425, EC 4.2.1.99). Catalysed by aconitate hydratase A / 2-methylisocitrate dehydratase: AA314_02667.
Nitric oxide <=> Nitrous oxide. 2 Nitric oxide + 2 Ferrocytochrome c + 2 H+ <=> Nitrous oxide + 2 Ferricytochrome c + H2O (R00294, EC 1.7.2.5). Catalysed by nitric oxide reductase subunit B: AA314_02617, AA314_03127.
Acetaldehyde <=> Acetate. Acetaldehyde + NAD+ + H2O <=> Acetate + NADH + H+ (R00710, EC 1.2.1.3). Catalysed by aldehyde dehydrogenase (NAD+): AA314_01577, AA314_08033; alcohol / (R,R)-butanediol / aldehyde dehydrogenase: AA314_06074.
Acetaldehyde <=> Acetate. Acetaldehyde + NADP+ + H2O <=> Acetate + NADPH + H+ (R00711, EC 1.2.1.-). Catalysed by aldehyde dehydrogenase: AA314_01025.
Glycolate <=> Glyoxylate. Glycolate + Oxygen <=> Glyoxylate + Hydrogen peroxide (R00475, EC 1.1.3.15). Catalysed by glycolate dehydrogenase FAD-linked subunit: AA314_06720, AA314_07499.
Glycolate <=> Glyoxylate. Glycolate + Acceptor <=> Glyoxylate + Reduced acceptor (R00476, EC 1.1.99.14). Catalysed by glycolate dehydrogenase FAD-linked subunit: AA314_06720, AA314_07499.
Glycolate <=> Glyoxylate. Glycolate + NAD+ <=> Glyoxylate + NADH + H+ (R00717, EC 1.1.1.26). Catalysed by glyoxylate reductase: AA314_03518.
Fumarate + Acetoacetate <=> 4-Fumarylacetoacetate. Acetoacetate + Fumarate <=> 4-Fumarylacetoacetate + H2O (R01364, EC 3.7.1.2). Catalysed by fumarylacetoacetate (FAA) hydrolase: AA314_06244, AA314_08930.
(S)-Malate <=> Glyoxylate. (S)-Malate + CoA <=> Acetyl-CoA + H2O + Glyoxylate (R00472, EC 2.3.3.9). Catalysed by malate synthase: AA314_09075.
Pyruvate <=> Phosphoenolpyruvate. ATP + Pyruvate <=> ADP + Phosphoenolpyruvate (R00200, EC 2.7.1.40). Catalysed by pyruvate kinase: AA314_05011, AA314_08837.
Pyruvate <=> Acetyl-CoA. Pyruvate + CoA + NAD+ <=> Acetyl-CoA + CO2 + NADH + H+ (R00209, EC 1.2.1.104). Catalysed by pyruvate dehydrogenase E1 component subunit alpha: AA314_07086; pyruvate dehydrogenase E1 component subunit beta: AA314_07085; dihydrolipoyl dehydrogenase: AA314_06206; pyruvate dehydrogenase E2 component (dihydrolipoyllysine-residue acetyltransferase): AA314_06203, AA314_07084.
Succinate semialdehyde <=> Succinate. Succinate semialdehyde + NAD+ + H2O <=> Succinate + NADH + H+ (R00713, EC 1.2.1.16). Catalysed by succinate-semialdehyde dehydrogenase / glutarate-semialdehyde dehydrogenase: AA314_01550.
Succinate semialdehyde <=> Succinate. Succinate semialdehyde + NADP+ + H2O <=> Succinate + NADPH + H+ (R00714, EC 1.2.1.16, 1.2.1.79). Catalysed by succinate-semialdehyde dehydrogenase / glutarate-semialdehyde dehydrogenase: AA314_01550.
(S)-3-Hydroxybutanoyl-CoA <=> Acetoacetyl-CoA. (S)-3-Hydroxybutanoyl-CoA + NADP+ <=> Acetoacetyl-CoA + NADPH + H+ (R01976, EC 1.1.1.157). Catalysed by 3-hydroxybutyryl-CoA dehydrogenase: AA314_03874, AA314_05498.
Oxaloacetate <=> Phosphoenolpyruvate. GTP + Oxaloacetate <=> GDP + Phosphoenolpyruvate + CO2 (R00431, EC 4.1.1.32). Catalysed by phosphoenolpyruvate carboxykinase (GTP): AA314_02537.
Oxaloacetate <=> Phosphoenolpyruvate. ITP + Oxaloacetate <=> IDP + Phosphoenolpyruvate + CO2 (R00726, EC 4.1.1.32). Catalysed by phosphoenolpyruvate carboxykinase (GTP): AA314_02537.
L-Glutamate <=> L-Glutamine. 2 L-Glutamate + NADP+ <=> L-Glutamine + 2-Oxoglutarate + NADPH + H+ (R00114, EC 1.4.1.13). Catalysed by glutamate synthase (NADPH) large chain: AA314_08884; glutamate synthase (NADPH) small chain: AA314_08882.
L-Glutamate <=> 2-Oxoglutarate. L-Glutamate + NAD+ + H2O <=> 2-Oxoglutarate + Ammonia + NADH + H+ (R00243, EC 1.4.1.3). Catalysed by glutamate dehydrogenase (NAD(P)+): AA314_06262, AA314_08508.
2-Oxoglutarate <=> Succinyl-CoA. 2-Oxoglutarate + CoA + NAD+ <=> Succinyl-CoA + CO2 + NADH + H+ (R08549, EC 1.2.1.105). Catalysed by 2-oxoglutarate dehydrogenase E1 component: AA314_08713; dihydrolipoyl dehydrogenase: AA314_06206; 2-oxoglutarate dehydrogenase E2 component (dihydrolipoamide succinyltransferase): AA314_08714.
L-Glutamate <=> L-Glutamyl-tRNA(Glu). tRNA(Glu) + L-Glutamate + ATP <=> L-Glutamyl-tRNA(Glu) + Diphosphate + AMP (R05578, EC 6.1.1.17). Catalysed by glutamyl-tRNA synthetase: AA314_02543, AA314_07077.
L-Glutamyl-tRNA(Glu) <=> (S)-4-Amino-5-oxopentanoate. L-Glutamyl-tRNA(Glu) + NADPH + H+ <=> (S)-4-Amino-5-oxopentanoate + tRNA(Glu) + NADP+ (R04109, EC 1.2.1.70). Catalysed by glutamyl-tRNA reductase: AA314_03086, AA314_07107.
(S)-4-Amino-5-oxopentanoate <=> 5-Aminolevulinate. 5-Aminolevulinate <=> (S)-4-Amino-5-oxopentanoate (R02272, EC 5.4.3.8). Catalysed by glutamate-1-semialdehyde 2,1-aminomutase: AA314_01193.
5-Aminolevulinate <=> Porphobilinogen. 2 5-Aminolevulinate <=> Porphobilinogen + 2 H2O (R00036, EC 4.2.1.24). Catalysed by porphobilinogen synthase: AA314_06019.
Porphobilinogen <=> Hydroxymethylbilane. 4 Porphobilinogen + H2O <=> Hydroxymethylbilane + 4 Ammonia (R00084, EC 2.5.1.61). Catalysed by hydroxymethylbilane synthase: AA314_07106.
Hydroxymethylbilane <=> Uroporphyrinogen III. Hydroxymethylbilane <=> Uroporphyrinogen III + H2O (R03165, EC 4.2.1.75). Catalysed by uroporphyrinogen-III synthase: AA314_07103.
Uroporphyrinogen III <=> Precorrin 2. 2 S-Adenosyl-L-methionine + Uroporphyrinogen III <=> 2 S-Adenosyl-L-homocysteine + Precorrin 2 (R03194, EC 2.1.1.107). Catalysed by uroporphyrin-III C-methyltransferase: AA314_06457.
Isocitrate <=> Glyoxylate. Isocitrate <=> Succinate + Glyoxylate (R00479, EC 4.1.3.1). Catalysed by isocitrate/methylisocitrate lyase: AA314_09077.
Isocitrate <=> 2-Oxoglutarate. Isocitrate + NAD+ <=> 2-Oxoglutarate + CO2 + NADH + H+ (R00709, EC 1.1.1.41). Catalysed by isocitrate dehydrogenase (NAD+): AA314_08919.
3-Phospho-D-glycerate <=> 3-Phosphonooxypyruvate. 3-Phospho-D-glycerate + NAD+ <=> 3-Phosphonooxypyruvate + NADH + H+ (R01513, EC 1.1.1.95). Catalysed by D-3-phosphoglycerate dehydrogenase / 2-oxoglutarate reductase: AA314_08962.
